SRR9275015.asm1 (Gibbons-Lab/2021_microbiome_course_data): Threonine and Lysine Metabolism
Organism: an organism or community that the file does not name
16 reactions and 20 genes.
The model file names no subsystems; reactions are grouped by the subsystem or pathway that their identifiers have in BiGG, VMH, KEGG or MetaCyc, so a group may be only a fragment of its pathway.

1. Aspartate kinase, EC 2.7.2.4
   L-Aspartate + ATP <=> 4-Phospho-L-aspartate + ADP  (cytosol)
   Genes: k141_41_19 or k141_66_173

2. Aspartate-semialdehyde dehydrogenase, EC 1.2.1.11
   L-Aspartate 4-semialdehyde + NADP+ + Phosphate <=> 4-Phospho-L-aspartate + H+ + NADPH  (cytosol)
   Genes: k141_66_175

3. L-allo-threonine dehydrogenase, EC 1.1.1.381
   L-Allo-threonine + NADP+ <=> L-2-Amino-3-oxobutanoate + H+ + NADPH  (cytosol)

4. Homoserine dehydrogenase (NADPH), EC 1.1.1.3
   L-Homoserine + NADP+ <=> L-Aspartate 4-semialdehyde + H+ + NADPH  (cytosol)
   Genes: k141_26_19 or k141_66_173

5. Dihydrodipicolinate synthase
   L-Aspartate 4-semialdehyde + Pyruvate => 2,3-Dihydrodipicolinate + 2 H2O + H+  (cytosol)
   Genes: k141_41_39

6. Dihydrodipicolinate reductase (NADPH), EC 1.3.1.26
   2,3-Dihydrodipicolinate + H+ + NADPH => NADP+ + 2,3,4,5-Tetrahydrodipicolinate  (cytosol)
   Genes: k141_41_38

7. Tetrahydrodipicolinate succinylase, EC 2.3.1.117
   H2O + Succinyl-CoA + 2,3,4,5-Tetrahydrodipicolinate => CoA + N-Succinyl-2-L-amino-6-oxoheptanedioate  (cytosol)
   Genes: k141_20_7 or k141_59_103

8. Succinyldiaminopimelate transaminase, EC 2.6.1.17
   2-Oxoglutarate + N-Succinyl-LL-2,6-diaminoheptanedioate <=> L-Glutamate + N-Succinyl-2-L-amino-6-oxoheptanedioate  (cytosol)
   Genes: k141_52_156 or k141_59_84 or k141_66_44 or k141_79_28

9. Homoserine kinase, EC 2.7.1.39
   ATP + L-Homoserine => ADP + H+ + O-Phospho-L-homoserine  (cytosol)
   Genes: k141_26_18

10. Threonine synthase, EC 4.2.3.1
   H2O + O-Phospho-L-homoserine => Phosphate + L-Threonine  (cytosol)
   Genes: k141_59_57

11. Threonine aldolase, EC 4.1.2.48, 4.1.2.5
   L-Threonine => Acetaldehyde + Glycine  (cytosol)
   Genes: k141_59_124 or k141_59_56

12. Succinyl-diaminopimelate desuccinylase, EC 3.5.1.18
   H2O + N-Succinyl-LL-2,6-diaminoheptanedioate => LL-2,6-Diaminoheptanedioate + Succinate  (cytosol)
   Genes: k141_26_11

13. Diaminopimelate epimerase, EC 5.1.1.7
   LL-2,6-Diaminoheptanedioate <=> Meso-2,6-Diaminoheptanedioate  (cytosol)
   Genes: k141_62_42

14. Diaminopimelate decarboxylase, EC 4.1.1.20
   Meso-2,6-Diaminoheptanedioate + H+ => CO2 + L-Lysine  (cytosol)
   Genes: k141_26_20

15. Lysine decarboxylase, EC 4.1.1.18
   H+ + L-Lysine => 1,5-Diaminopentane + CO2  (cytosol)
   Genes: k141_33_24

16. L-allo-Threonine Aldolase
   L-Allo-threonine => Acetaldehyde + Glycine  (cytosol)
   Genes: k141_59_56

Genes: k141_66_175, k141_41_19, k141_66_173, k141_26_20, k141_62_42, k141_41_38, k141_41_39, k141_26_19, k141_26_18, k141_33_24, k141_26_11, k141_52_156, k141_59_84, k141_66_44, k141_79_28, k141_20_7, k141_59_103, k141_59_124, k141_59_56, k141_59_57